Lightreactions in an organism or community that the file does not name (part 2 of 2)
Subsystem of Model Exported from COBRA Toolbox (emilpaulitz/PCM), a genome-scale metabolic model of an organism or community that the file does not name. It holds 139 reactions and 85 genes.

81. photosystem I (PSI_h_EXP_44), EC 1.97.1.12
   Oxidized ferredoxin + Photon + Reduced plastocyanin -> Reduced ferredoxin + Oxidized plastocyanin  (chloroplast)
   Genes: ATKyr_1_CG10210 and ATKyr_1_CG10220 and ATKyr_1_1G17200 and ATKyr_1_1G37080 and ATKyr_1_1G37990 and ATKyr_1_1G47750 and ATKyr_1_1G51000 and ATKyr_1_2G21530 and ATKyr_1_2G47170 and ATKyr_1_4G13240 and ATKyr_1_4G19940 and ATKyr_1_5G62610 and AtCg00510 and AtCg00630 and AtCg01060

82. photosystem I (PSI_h_EXP_45), EC 1.97.1.12
   Oxidized ferredoxin + Photon + Reduced plastocyanin -> Reduced ferredoxin + Oxidized plastocyanin  (chloroplast)
   Genes: ATKyr_1_CG10420 and ATKyr_1_CG10440 and ATKyr_1_1G12040 and ATKyr_1_1G17200 and ATKyr_1_1G37080 and ATKyr_1_1G37990 and ATKyr_1_1G47750 and ATKyr_1_1G51000 and ATKyr_1_2G47170 and ATKyr_1_4G19940 and ATKyr_1_4G36100 and ATKyr_1_5G62610 and AtCg00510 and AtCg00630 and AtCg01060

83. photosystem I (PSI_h_EXP_46), EC 1.97.1.12
   Oxidized ferredoxin + Photon + Reduced plastocyanin -> Reduced ferredoxin + Oxidized plastocyanin  (chloroplast)
   Genes: ATKyr_1_CG10320 and ATKyr_1_CG10440 and ATKyr_1_1G12040 and ATKyr_1_1G17200 and ATKyr_1_1G37080 and ATKyr_1_1G37990 and ATKyr_1_1G47750 and ATKyr_1_1G51000 and ATKyr_1_2G47170 and ATKyr_1_4G19940 and ATKyr_1_4G36100 and ATKyr_1_5G62610 and AtCg00510 and AtCg00630 and AtCg01060

84. photosystem I (PSI_h_EXP_47), EC 1.97.1.12
   Oxidized ferredoxin + Photon + Reduced plastocyanin -> Reduced ferredoxin + Oxidized plastocyanin  (chloroplast)
   Genes: ATKyr_1_CG10330 and ATKyr_1_CG10420 and ATKyr_1_1G12040 and ATKyr_1_1G17200 and ATKyr_1_1G37080 and ATKyr_1_1G37990 and ATKyr_1_1G47750 and ATKyr_1_1G51000 and ATKyr_1_2G47170 and ATKyr_1_4G19940 and ATKyr_1_4G36100 and ATKyr_1_5G62610 and AtCg00510 and AtCg00630 and AtCg01060

85. photosystem I (PSI_h_EXP_48), EC 1.97.1.12
   Oxidized ferredoxin + Photon + Reduced plastocyanin -> Reduced ferredoxin + Oxidized plastocyanin  (chloroplast)
   Genes: ATKyr_1_CG10320 and ATKyr_1_CG10330 and ATKyr_1_1G12040 and ATKyr_1_1G17200 and ATKyr_1_1G37080 and ATKyr_1_1G37990 and ATKyr_1_1G47750 and ATKyr_1_1G51000 and ATKyr_1_2G47170 and ATKyr_1_4G19940 and ATKyr_1_4G36100 and ATKyr_1_5G62610 and AtCg00510 and AtCg00630 and AtCg01060

86. photosystem I (PSI_h_EXP_49), EC 1.97.1.12
   Oxidized ferredoxin + Photon + Reduced plastocyanin -> Reduced ferredoxin + Oxidized plastocyanin  (chloroplast)
   Genes: ATKyr_1_CG10210 and ATKyr_1_CG10440 and ATKyr_1_1G12040 and ATKyr_1_1G17200 and ATKyr_1_1G37080 and ATKyr_1_1G37990 and ATKyr_1_1G47750 and ATKyr_1_1G51000 and ATKyr_1_2G47170 and ATKyr_1_4G19940 and ATKyr_1_4G36100 and ATKyr_1_5G62610 and AtCg00510 and AtCg00630 and AtCg01060

87. photosystem I (PSI_h_EXP_5), EC 1.97.1.12
   Oxidized ferredoxin + Photon + Reduced plastocyanin -> Reduced ferredoxin + Oxidized plastocyanin  (chloroplast)
   Genes: ATKyr_1_CG10220 and ATKyr_1_CG10420 and ATKyr_1_1G17200 and ATKyr_1_1G37080 and ATKyr_1_1G37990 and ATKyr_1_1G51000 and ATKyr_1_2G47170 and ATKyr_1_3G25330 and ATKyr_1_4G13240 and ATKyr_1_4G19940 and ATKyr_1_4G36100 and ATKyr_1_5G62610 and AtCg00510 and AtCg00630 and AtCg01060

88. photosystem I (PSI_h_EXP_50), EC 1.97.1.12
   Oxidized ferredoxin + Photon + Reduced plastocyanin -> Reduced ferredoxin + Oxidized plastocyanin  (chloroplast)
   Genes: ATKyr_1_CG10220 and ATKyr_1_CG10420 and ATKyr_1_1G12040 and ATKyr_1_1G17200 and ATKyr_1_1G37080 and ATKyr_1_1G37990 and ATKyr_1_1G47750 and ATKyr_1_1G51000 and ATKyr_1_2G47170 and ATKyr_1_4G19940 and ATKyr_1_4G36100 and ATKyr_1_5G62610 and AtCg00510 and AtCg00630 and AtCg01060

89. photosystem I (PSI_h_EXP_51), EC 1.97.1.12
   Oxidized ferredoxin + Photon + Reduced plastocyanin -> Reduced ferredoxin + Oxidized plastocyanin  (chloroplast)
   Genes: ATKyr_1_CG10220 and ATKyr_1_CG10320 and ATKyr_1_1G12040 and ATKyr_1_1G17200 and ATKyr_1_1G37080 and ATKyr_1_1G37990 and ATKyr_1_1G47750 and ATKyr_1_1G51000 and ATKyr_1_2G47170 and ATKyr_1_4G19940 and ATKyr_1_4G36100 and ATKyr_1_5G62610 and AtCg00510 and AtCg00630 and AtCg01060

90. photosystem I (PSI_h_EXP_52), EC 1.97.1.12
   Oxidized ferredoxin + Photon + Reduced plastocyanin -> Reduced ferredoxin + Oxidized plastocyanin  (chloroplast)
   Genes: ATKyr_1_CG10210 and ATKyr_1_CG10330 and ATKyr_1_1G12040 and ATKyr_1_1G17200 and ATKyr_1_1G37080 and ATKyr_1_1G37990 and ATKyr_1_1G47750 and ATKyr_1_1G51000 and ATKyr_1_2G47170 and ATKyr_1_4G19940 and ATKyr_1_4G36100 and ATKyr_1_5G62610 and AtCg00510 and AtCg00630 and AtCg01060

91. photosystem I (PSI_h_EXP_53), EC 1.97.1.12
   Oxidized ferredoxin + Photon + Reduced plastocyanin -> Reduced ferredoxin + Oxidized plastocyanin  (chloroplast)
   Genes: ATKyr_1_CG10210 and ATKyr_1_CG10220 and ATKyr_1_1G12040 and ATKyr_1_1G17200 and ATKyr_1_1G37080 and ATKyr_1_1G37990 and ATKyr_1_1G47750 and ATKyr_1_1G51000 and ATKyr_1_2G47170 and ATKyr_1_4G19940 and ATKyr_1_4G36100 and ATKyr_1_5G62610 and AtCg00510 and AtCg00630 and AtCg01060

92. photosystem I (PSI_h_EXP_54), EC 1.97.1.12
   Oxidized ferredoxin + Photon + Reduced plastocyanin -> Reduced ferredoxin + Oxidized plastocyanin  (chloroplast)
   Genes: ATKyr_1_CG10420 and ATKyr_1_CG10440 and ATKyr_1_1G12040 and ATKyr_1_1G17200 and ATKyr_1_1G37080 and ATKyr_1_1G37990 and ATKyr_1_1G51000 and ATKyr_1_2G21530 and ATKyr_1_2G47170 and ATKyr_1_3G25330 and ATKyr_1_4G19940 and ATKyr_1_5G62610 and AtCg00510 and AtCg00630 and AtCg01060

93. photosystem I (PSI_h_EXP_55), EC 1.97.1.12
   Oxidized ferredoxin + Photon + Reduced plastocyanin -> Reduced ferredoxin + Oxidized plastocyanin  (chloroplast)
   Genes: ATKyr_1_CG10320 and ATKyr_1_CG10440 and ATKyr_1_1G12040 and ATKyr_1_1G17200 and ATKyr_1_1G37080 and ATKyr_1_1G37990 and ATKyr_1_1G51000 and ATKyr_1_2G21530 and ATKyr_1_2G47170 and ATKyr_1_3G25330 and ATKyr_1_4G19940 and ATKyr_1_5G62610 and AtCg00510 and AtCg00630 and AtCg01060

94. photosystem I (PSI_h_EXP_56), EC 1.97.1.12
   Oxidized ferredoxin + Photon + Reduced plastocyanin -> Reduced ferredoxin + Oxidized plastocyanin  (chloroplast)
   Genes: ATKyr_1_CG10330 and ATKyr_1_CG10420 and ATKyr_1_1G12040 and ATKyr_1_1G17200 and ATKyr_1_1G37080 and ATKyr_1_1G37990 and ATKyr_1_1G51000 and ATKyr_1_2G21530 and ATKyr_1_2G47170 and ATKyr_1_3G25330 and ATKyr_1_4G19940 and ATKyr_1_5G62610 and AtCg00510 and AtCg00630 and AtCg01060

95. photosystem I (PSI_h_EXP_57), EC 1.97.1.12
   Oxidized ferredoxin + Photon + Reduced plastocyanin -> Reduced ferredoxin + Oxidized plastocyanin  (chloroplast)
   Genes: ATKyr_1_CG10320 and ATKyr_1_CG10330 and ATKyr_1_1G12040 and ATKyr_1_1G17200 and ATKyr_1_1G37080 and ATKyr_1_1G37990 and ATKyr_1_1G51000 and ATKyr_1_2G21530 and ATKyr_1_2G47170 and ATKyr_1_3G25330 and ATKyr_1_4G19940 and ATKyr_1_5G62610 and AtCg00510 and AtCg00630 and AtCg01060

96. photosystem I (PSI_h_EXP_58), EC 1.97.1.12
   Oxidized ferredoxin + Photon + Reduced plastocyanin -> Reduced ferredoxin + Oxidized plastocyanin  (chloroplast)
   Genes: ATKyr_1_CG10210 and ATKyr_1_CG10440 and ATKyr_1_1G12040 and ATKyr_1_1G17200 and ATKyr_1_1G37080 and ATKyr_1_1G37990 and ATKyr_1_1G51000 and ATKyr_1_2G21530 and ATKyr_1_2G47170 and ATKyr_1_3G25330 and ATKyr_1_4G19940 and ATKyr_1_5G62610 and AtCg00510 and AtCg00630 and AtCg01060

97. photosystem I (PSI_h_EXP_59), EC 1.97.1.12
   Oxidized ferredoxin + Photon + Reduced plastocyanin -> Reduced ferredoxin + Oxidized plastocyanin  (chloroplast)
   Genes: ATKyr_1_CG10220 and ATKyr_1_CG10420 and ATKyr_1_1G12040 and ATKyr_1_1G17200 and ATKyr_1_1G37080 and ATKyr_1_1G37990 and ATKyr_1_1G51000 and ATKyr_1_2G21530 and ATKyr_1_2G47170 and ATKyr_1_3G25330 and ATKyr_1_4G19940 and ATKyr_1_5G62610 and AtCg00510 and AtCg00630 and AtCg01060

98. photosystem I (PSI_h_EXP_6), EC 1.97.1.12
   Oxidized ferredoxin + Photon + Reduced plastocyanin -> Reduced ferredoxin + Oxidized plastocyanin  (chloroplast)
   Genes: ATKyr_1_CG10220 and ATKyr_1_CG10320 and ATKyr_1_1G17200 and ATKyr_1_1G37080 and ATKyr_1_1G37990 and ATKyr_1_1G51000 and ATKyr_1_2G47170 and ATKyr_1_3G25330 and ATKyr_1_4G13240 and ATKyr_1_4G19940 and ATKyr_1_4G36100 and ATKyr_1_5G62610 and AtCg00510 and AtCg00630 and AtCg01060

99. photosystem I (PSI_h_EXP_60), EC 1.97.1.12
   Oxidized ferredoxin + Photon + Reduced plastocyanin -> Reduced ferredoxin + Oxidized plastocyanin  (chloroplast)
   Genes: ATKyr_1_CG10220 and ATKyr_1_CG10320 and ATKyr_1_1G12040 and ATKyr_1_1G17200 and ATKyr_1_1G37080 and ATKyr_1_1G37990 and ATKyr_1_1G51000 and ATKyr_1_2G21530 and ATKyr_1_2G47170 and ATKyr_1_3G25330 and ATKyr_1_4G19940 and ATKyr_1_5G62610 and AtCg00510 and AtCg00630 and AtCg01060

100. photosystem I (PSI_h_EXP_61), EC 1.97.1.12
   Oxidized ferredoxin + Photon + Reduced plastocyanin -> Reduced ferredoxin + Oxidized plastocyanin  (chloroplast)
   Genes: ATKyr_1_CG10210 and ATKyr_1_CG10330 and ATKyr_1_1G12040 and ATKyr_1_1G17200 and ATKyr_1_1G37080 and ATKyr_1_1G37990 and ATKyr_1_1G51000 and ATKyr_1_2G21530 and ATKyr_1_2G47170 and ATKyr_1_3G25330 and ATKyr_1_4G19940 and ATKyr_1_5G62610 and AtCg00510 and AtCg00630 and AtCg01060

101. photosystem I (PSI_h_EXP_62), EC 1.97.1.12
   Oxidized ferredoxin + Photon + Reduced plastocyanin -> Reduced ferredoxin + Oxidized plastocyanin  (chloroplast)
   Genes: ATKyr_1_CG10210 and ATKyr_1_CG10220 and ATKyr_1_1G12040 and ATKyr_1_1G17200 and ATKyr_1_1G37080 and ATKyr_1_1G37990 and ATKyr_1_1G51000 and ATKyr_1_2G21530 and ATKyr_1_2G47170 and ATKyr_1_3G25330 and ATKyr_1_4G19940 and ATKyr_1_5G62610 and AtCg00510 and AtCg00630 and AtCg01060

102. photosystem I (PSI_h_EXP_63), EC 1.97.1.12
   Oxidized ferredoxin + Photon + Reduced plastocyanin -> Reduced ferredoxin + Oxidized plastocyanin  (chloroplast)
   Genes: ATKyr_1_CG10420 and ATKyr_1_CG10440 and ATKyr_1_1G12040 and ATKyr_1_1G17200 and ATKyr_1_1G37080 and ATKyr_1_1G37990 and ATKyr_1_1G47750 and ATKyr_1_1G51000 and ATKyr_1_2G21530 and ATKyr_1_2G47170 and ATKyr_1_4G19940 and ATKyr_1_5G62610 and AtCg00510 and AtCg00630 and AtCg01060

103. photosystem I (PSI_h_EXP_64), EC 1.97.1.12
   Oxidized ferredoxin + Photon + Reduced plastocyanin -> Reduced ferredoxin + Oxidized plastocyanin  (chloroplast)
   Genes: ATKyr_1_CG10320 and ATKyr_1_CG10440 and ATKyr_1_1G12040 and ATKyr_1_1G17200 and ATKyr_1_1G37080 and ATKyr_1_1G37990 and ATKyr_1_1G47750 and ATKyr_1_1G51000 and ATKyr_1_2G21530 and ATKyr_1_2G47170 and ATKyr_1_4G19940 and ATKyr_1_5G62610 and AtCg00510 and AtCg00630 and AtCg01060

104. photosystem I (PSI_h_EXP_65), EC 1.97.1.12
   Oxidized ferredoxin + Photon + Reduced plastocyanin -> Reduced ferredoxin + Oxidized plastocyanin  (chloroplast)
   Genes: ATKyr_1_CG10330 and ATKyr_1_CG10420 and ATKyr_1_1G12040 and ATKyr_1_1G17200 and ATKyr_1_1G37080 and ATKyr_1_1G37990 and ATKyr_1_1G47750 and ATKyr_1_1G51000 and ATKyr_1_2G21530 and ATKyr_1_2G47170 and ATKyr_1_4G19940 and ATKyr_1_5G62610 and AtCg00510 and AtCg00630 and AtCg01060

105. photosystem I (PSI_h_EXP_66), EC 1.97.1.12
   Oxidized ferredoxin + Photon + Reduced plastocyanin -> Reduced ferredoxin + Oxidized plastocyanin  (chloroplast)
   Genes: ATKyr_1_CG10320 and ATKyr_1_CG10330 and ATKyr_1_1G12040 and ATKyr_1_1G17200 and ATKyr_1_1G37080 and ATKyr_1_1G37990 and ATKyr_1_1G47750 and ATKyr_1_1G51000 and ATKyr_1_2G21530 and ATKyr_1_2G47170 and ATKyr_1_4G19940 and ATKyr_1_5G62610 and AtCg00510 and AtCg00630 and AtCg01060

106. photosystem I (PSI_h_EXP_67), EC 1.97.1.12
   Oxidized ferredoxin + Photon + Reduced plastocyanin -> Reduced ferredoxin + Oxidized plastocyanin  (chloroplast)
   Genes: ATKyr_1_CG10210 and ATKyr_1_CG10440 and ATKyr_1_1G12040 and ATKyr_1_1G17200 and ATKyr_1_1G37080 and ATKyr_1_1G37990 and ATKyr_1_1G47750 and ATKyr_1_1G51000 and ATKyr_1_2G21530 and ATKyr_1_2G47170 and ATKyr_1_4G19940 and ATKyr_1_5G62610 and AtCg00510 and AtCg00630 and AtCg01060

107. photosystem I (PSI_h_EXP_68), EC 1.97.1.12
   Oxidized ferredoxin + Photon + Reduced plastocyanin -> Reduced ferredoxin + Oxidized plastocyanin  (chloroplast)
   Genes: ATKyr_1_CG10220 and ATKyr_1_CG10420 and ATKyr_1_1G12040 and ATKyr_1_1G17200 and ATKyr_1_1G37080 and ATKyr_1_1G37990 and ATKyr_1_1G47750 and ATKyr_1_1G51000 and ATKyr_1_2G21530 and ATKyr_1_2G47170 and ATKyr_1_4G19940 and ATKyr_1_5G62610 and AtCg00510 and AtCg00630 and AtCg01060

108. photosystem I (PSI_h_EXP_69), EC 1.97.1.12
   Oxidized ferredoxin + Photon + Reduced plastocyanin -> Reduced ferredoxin + Oxidized plastocyanin  (chloroplast)
   Genes: ATKyr_1_CG10220 and ATKyr_1_CG10320 and ATKyr_1_1G12040 and ATKyr_1_1G17200 and ATKyr_1_1G37080 and ATKyr_1_1G37990 and ATKyr_1_1G47750 and ATKyr_1_1G51000 and ATKyr_1_2G21530 and ATKyr_1_2G47170 and ATKyr_1_4G19940 and ATKyr_1_5G62610 and AtCg00510 and AtCg00630 and AtCg01060

109. photosystem I (PSI_h_EXP_7), EC 1.97.1.12
   Oxidized ferredoxin + Photon + Reduced plastocyanin -> Reduced ferredoxin + Oxidized plastocyanin  (chloroplast)
   Genes: ATKyr_1_CG10210 and ATKyr_1_CG10330 and ATKyr_1_1G17200 and ATKyr_1_1G37080 and ATKyr_1_1G37990 and ATKyr_1_1G51000 and ATKyr_1_2G47170 and ATKyr_1_3G25330 and ATKyr_1_4G13240 and ATKyr_1_4G19940 and ATKyr_1_4G36100 and ATKyr_1_5G62610 and AtCg00510 and AtCg00630 and AtCg01060

110. photosystem I (PSI_h_EXP_70), EC 1.97.1.12
   Oxidized ferredoxin + Photon + Reduced plastocyanin -> Reduced ferredoxin + Oxidized plastocyanin  (chloroplast)
   Genes: ATKyr_1_CG10210 and ATKyr_1_CG10330 and ATKyr_1_1G12040 and ATKyr_1_1G17200 and ATKyr_1_1G37080 and ATKyr_1_1G37990 and ATKyr_1_1G47750 and ATKyr_1_1G51000 and ATKyr_1_2G21530 and ATKyr_1_2G47170 and ATKyr_1_4G19940 and ATKyr_1_5G62610 and AtCg00510 and AtCg00630 and AtCg01060

111. photosystem I (PSI_h_EXP_71), EC 1.97.1.12
   Oxidized ferredoxin + Photon + Reduced plastocyanin -> Reduced ferredoxin + Oxidized plastocyanin  (chloroplast)
   Genes: ATKyr_1_CG10210 and ATKyr_1_CG10220 and ATKyr_1_1G12040 and ATKyr_1_1G17200 and ATKyr_1_1G37080 and ATKyr_1_1G37990 and ATKyr_1_1G47750 and ATKyr_1_1G51000 and ATKyr_1_2G21530 and ATKyr_1_2G47170 and ATKyr_1_4G19940 and ATKyr_1_5G62610 and AtCg00510 and AtCg00630 and AtCg01060

112. photosystem I (PSI_h_EXP_72), EC 1.97.1.12
   Oxidized ferredoxin + Photon + Reduced plastocyanin -> Reduced ferredoxin + Oxidized plastocyanin  (chloroplast)
   Genes: ATKyr_1_CG10420 and ATKyr_1_CG10440 and ATKyr_1_1G17200 and ATKyr_1_1G37080 and ATKyr_1_1G37990 and ATKyr_1_1G51000 and ATKyr_1_2G47170 and ATKyr_1_3G25330 and ATKyr_1_4G13240 and ATKyr_1_4G19940 and ATKyr_1_4G36100 and ATKyr_1_5G62610 and AtCg00510 and AtCg00630 and AtCg01060

113. photosystem I (PSI_h_EXP_8), EC 1.97.1.12
   Oxidized ferredoxin + Photon + Reduced plastocyanin -> Reduced ferredoxin + Oxidized plastocyanin  (chloroplast)
   Genes: ATKyr_1_CG10210 and ATKyr_1_CG10220 and ATKyr_1_1G17200 and ATKyr_1_1G37080 and ATKyr_1_1G37990 and ATKyr_1_1G51000 and ATKyr_1_2G47170 and ATKyr_1_3G25330 and ATKyr_1_4G13240 and ATKyr_1_4G19940 and ATKyr_1_4G36100 and ATKyr_1_5G62610 and AtCg00510 and AtCg00630 and AtCg01060

114. photosystem I (PSI_h_EXP_9), EC 1.97.1.12
   Oxidized ferredoxin + Photon + Reduced plastocyanin -> Reduced ferredoxin + Oxidized plastocyanin  (chloroplast)
   Genes: ATKyr_1_CG10420 and ATKyr_1_CG10440 and ATKyr_1_1G17200 and ATKyr_1_1G37080 and ATKyr_1_1G37990 and ATKyr_1_1G47750 and ATKyr_1_1G51000 and ATKyr_1_2G47170 and ATKyr_1_4G13240 and ATKyr_1_4G19940 and ATKyr_1_4G36100 and ATKyr_1_5G62610 and AtCg00510 and AtCg00630 and AtCg01060

115. photosystem II (PSII_h_EXP_10), EC 1.10.3.9
   2 H2O, water [chloroplast] + 4 H+, proton [chloroplast] + 4 Photon [chloroplast] + 2 Plastoquinone-9 [chloroplast] -> O2, oxygen [chloroplast] + 4 H+, proton [thylakoidLumen] + 2 Plastoquinol-9 [chloroplast]
   Genes: ATKyr_1_CG10300 and ATKyr_1_CG10640 and ATKyr_1_CG10730 and ATKyr_1_1G15540 and ATKyr_1_1G42720 and ATKyr_1_1G60440 and ATKyr_1_1G71230 and ATKyr_1_2G15450 and ATKyr_1_2G31120 and ATKyr_1_3G30320 and ATKyr_1_3G46090 and ATKyr_1_4G28660 and AtCg00070 and AtCg00080 and AtCg00220 and AtCg00270 and AtCg00300 and AtCg00550 and AtCg00560 and AtCg00570 and AtCg00580 and AtCg00690 and AtCg00700 and AtCg00710

116. photosystem II (PSII_h_EXP_11), EC 1.10.3.9
   2 H2O, water [chloroplast] + 4 H+, proton [chloroplast] + 4 Photon [chloroplast] + 2 Plastoquinone-9 [chloroplast] -> O2, oxygen [chloroplast] + 4 H+, proton [thylakoidLumen] + 2 Plastoquinol-9 [chloroplast]
   Genes: ATKyr_1_CG10300 and ATKyr_1_CG10550 and ATKyr_1_CG10970 and ATKyr_1_1G15540 and ATKyr_1_1G42720 and ATKyr_1_1G60440 and ATKyr_1_1G71230 and ATKyr_1_2G15450 and ATKyr_1_2G31120 and ATKyr_1_3G30320 and ATKyr_1_3G46090 and ATKyr_1_4G28660 and AtCg00070 and AtCg00080 and AtCg00220 and AtCg00270 and AtCg00300 and AtCg00550 and AtCg00560 and AtCg00570 and AtCg00580 and AtCg00690 and AtCg00700 and AtCg00710

117. photosystem II (PSII_h_EXP_12), EC 1.10.3.9
   2 H2O, water [chloroplast] + 4 H+, proton [chloroplast] + 4 Photon [chloroplast] + 2 Plastoquinone-9 [chloroplast] -> O2, oxygen [chloroplast] + 4 H+, proton [thylakoidLumen] + 2 Plastoquinol-9 [chloroplast]
   Genes: ATKyr_1_CG10300 and ATKyr_1_CG10640 and ATKyr_1_CG10970 and ATKyr_1_1G15540 and ATKyr_1_1G42720 and ATKyr_1_1G60440 and ATKyr_1_1G71230 and ATKyr_1_2G15450 and ATKyr_1_2G31120 and ATKyr_1_3G30320 and ATKyr_1_3G46090 and ATKyr_1_4G28660 and AtCg00070 and AtCg00080 and AtCg00220 and AtCg00270 and AtCg00300 and AtCg00550 and AtCg00560 and AtCg00570 and AtCg00580 and AtCg00690 and AtCg00700 and AtCg00710

118. photosystem II (PSII_h_EXP_13), EC 1.10.3.9
   2 H2O, water [chloroplast] + 4 H+, proton [chloroplast] + 4 Photon [chloroplast] + 2 Plastoquinone-9 [chloroplast] -> O2, oxygen [chloroplast] + 4 H+, proton [thylakoidLumen] + 2 Plastoquinol-9 [chloroplast]
   Genes: ATKyr_1_CG10140 and ATKyr_1_CG10300 and ATKyr_1_CG10550 and ATKyr_1_1G15540 and ATKyr_1_1G42720 and ATKyr_1_1G60440 and ATKyr_1_1G71230 and ATKyr_1_2G15450 and ATKyr_1_2G31120 and ATKyr_1_3G30320 and ATKyr_1_4G14320 and ATKyr_1_5G65200 and AtCg00070 and AtCg00080 and AtCg00220 and AtCg00270 and AtCg00300 and AtCg00550 and AtCg00560 and AtCg00570 and AtCg00580 and AtCg00690 and AtCg00700 and AtCg00710

119. photosystem II (PSII_h_EXP_14), EC 1.10.3.9
   2 H2O, water [chloroplast] + 4 H+, proton [chloroplast] + 4 Photon [chloroplast] + 2 Plastoquinone-9 [chloroplast] -> O2, oxygen [chloroplast] + 4 H+, proton [thylakoidLumen] + 2 Plastoquinol-9 [chloroplast]
   Genes: ATKyr_1_CG10140 and ATKyr_1_CG10300 and ATKyr_1_CG10640 and ATKyr_1_1G15540 and ATKyr_1_1G42720 and ATKyr_1_1G60440 and ATKyr_1_1G71230 and ATKyr_1_2G15450 and ATKyr_1_2G31120 and ATKyr_1_3G30320 and ATKyr_1_4G14320 and ATKyr_1_5G65200 and AtCg00070 and AtCg00080 and AtCg00220 and AtCg00270 and AtCg00300 and AtCg00550 and AtCg00560 and AtCg00570 and AtCg00580 and AtCg00690 and AtCg00700 and AtCg00710

120. photosystem II (PSII_h_EXP_15), EC 1.10.3.9
   2 H2O, water [chloroplast] + 4 H+, proton [chloroplast] + 4 Photon [chloroplast] + 2 Plastoquinone-9 [chloroplast] -> O2, oxygen [chloroplast] + 4 H+, proton [thylakoidLumen] + 2 Plastoquinol-9 [chloroplast]
   Genes: ATKyr_1_CG10300 and ATKyr_1_CG10550 and ATKyr_1_CG10730 and ATKyr_1_1G15540 and ATKyr_1_1G42720 and ATKyr_1_1G60440 and ATKyr_1_1G71230 and ATKyr_1_2G15450 and ATKyr_1_2G31120 and ATKyr_1_3G30320 and ATKyr_1_4G14320 and ATKyr_1_5G65200 and AtCg00070 and AtCg00080 and AtCg00220 and AtCg00270 and AtCg00300 and AtCg00550 and AtCg00560 and AtCg00570 and AtCg00580 and AtCg00690 and AtCg00700 and AtCg00710

121. photosystem II (PSII_h_EXP_16), EC 1.10.3.9
   2 H2O, water [chloroplast] + 4 H+, proton [chloroplast] + 4 Photon [chloroplast] + 2 Plastoquinone-9 [chloroplast] -> O2, oxygen [chloroplast] + 4 H+, proton [thylakoidLumen] + 2 Plastoquinol-9 [chloroplast]
   Genes: ATKyr_1_CG10300 and ATKyr_1_CG10640 and ATKyr_1_CG10730 and ATKyr_1_1G15540 and ATKyr_1_1G42720 and ATKyr_1_1G60440 and ATKyr_1_1G71230 and ATKyr_1_2G15450 and ATKyr_1_2G31120 and ATKyr_1_3G30320 and ATKyr_1_4G14320 and ATKyr_1_5G65200 and AtCg00070 and AtCg00080 and AtCg00220 and AtCg00270 and AtCg00300 and AtCg00550 and AtCg00560 and AtCg00570 and AtCg00580 and AtCg00690 and AtCg00700 and AtCg00710

122. photosystem II (PSII_h_EXP_17), EC 1.10.3.9
   2 H2O, water [chloroplast] + 4 H+, proton [chloroplast] + 4 Photon [chloroplast] + 2 Plastoquinone-9 [chloroplast] -> O2, oxygen [chloroplast] + 4 H+, proton [thylakoidLumen] + 2 Plastoquinol-9 [chloroplast]
   Genes: ATKyr_1_CG10300 and ATKyr_1_CG10550 and ATKyr_1_CG10970 and ATKyr_1_1G15540 and ATKyr_1_1G42720 and ATKyr_1_1G60440 and ATKyr_1_1G71230 and ATKyr_1_2G15450 and ATKyr_1_2G31120 and ATKyr_1_3G30320 and ATKyr_1_4G14320 and ATKyr_1_5G65200 and AtCg00070 and AtCg00080 and AtCg00220 and AtCg00270 and AtCg00300 and AtCg00550 and AtCg00560 and AtCg00570 and AtCg00580 and AtCg00690 and AtCg00700 and AtCg00710

123. photosystem II (PSII_h_EXP_18), EC 1.10.3.9
   2 H2O, water [chloroplast] + 4 H+, proton [chloroplast] + 4 Photon [chloroplast] + 2 Plastoquinone-9 [chloroplast] -> O2, oxygen [chloroplast] + 4 H+, proton [thylakoidLumen] + 2 Plastoquinol-9 [chloroplast]
   Genes: ATKyr_1_CG10300 and ATKyr_1_CG10640 and ATKyr_1_CG10970 and ATKyr_1_1G15540 and ATKyr_1_1G42720 and ATKyr_1_1G60440 and ATKyr_1_1G71230 and ATKyr_1_2G15450 and ATKyr_1_2G31120 and ATKyr_1_3G30320 and ATKyr_1_4G14320 and ATKyr_1_5G65200 and AtCg00070 and AtCg00080 and AtCg00220 and AtCg00270 and AtCg00300 and AtCg00550 and AtCg00560 and AtCg00570 and AtCg00580 and AtCg00690 and AtCg00700 and AtCg00710

124. photosystem II (PSII_h_EXP_19), EC 1.10.3.9
   2 H2O, water [chloroplast] + 4 H+, proton [chloroplast] + 4 Photon [chloroplast] + 2 Plastoquinone-9 [chloroplast] -> O2, oxygen [chloroplast] + 4 H+, proton [thylakoidLumen] + 2 Plastoquinol-9 [chloroplast]
   Genes: ATKyr_1_CG10140 and ATKyr_1_CG10300 and ATKyr_1_CG10550 and ATKyr_1_1G15540 and ATKyr_1_1G42720 and ATKyr_1_1G60440 and ATKyr_1_1G71230 and ATKyr_1_2G15450 and ATKyr_1_2G31120 and ATKyr_1_3G30320 and ATKyr_1_4G28660 and ATKyr_1_5G65200 and AtCg00070 and AtCg00080 and AtCg00220 and AtCg00270 and AtCg00300 and AtCg00550 and AtCg00560 and AtCg00570 and AtCg00580 and AtCg00690 and AtCg00700 and AtCg00710

125. photosystem II (PSII_h_EXP_2), EC 1.10.3.9
   2 H2O, water [chloroplast] + 4 H+, proton [chloroplast] + 4 Photon [chloroplast] + 2 Plastoquinone-9 [chloroplast] -> O2, oxygen [chloroplast] + 4 H+, proton [thylakoidLumen] + 2 Plastoquinol-9 [chloroplast]
   Genes: ATKyr_1_CG10140 and ATKyr_1_CG10300 and ATKyr_1_CG10640 and ATKyr_1_1G15540 and ATKyr_1_1G42720 and ATKyr_1_1G60440 and ATKyr_1_1G71230 and ATKyr_1_2G15450 and ATKyr_1_2G31120 and ATKyr_1_3G30320 and ATKyr_1_3G46090 and ATKyr_1_4G14320 and AtCg00070 and AtCg00080 and AtCg00220 and AtCg00270 and AtCg00300 and AtCg00550 and AtCg00560 and AtCg00570 and AtCg00580 and AtCg00690 and AtCg00700 and AtCg00710

126. photosystem II (PSII_h_EXP_20), EC 1.10.3.9
   2 H2O, water [chloroplast] + 4 H+, proton [chloroplast] + 4 Photon [chloroplast] + 2 Plastoquinone-9 [chloroplast] -> O2, oxygen [chloroplast] + 4 H+, proton [thylakoidLumen] + 2 Plastoquinol-9 [chloroplast]
   Genes: ATKyr_1_CG10140 and ATKyr_1_CG10300 and ATKyr_1_CG10640 and ATKyr_1_1G15540 and ATKyr_1_1G42720 and ATKyr_1_1G60440 and ATKyr_1_1G71230 and ATKyr_1_2G15450 and ATKyr_1_2G31120 and ATKyr_1_3G30320 and ATKyr_1_4G28660 and ATKyr_1_5G65200 and AtCg00070 and AtCg00080 and AtCg00220 and AtCg00270 and AtCg00300 and AtCg00550 and AtCg00560 and AtCg00570 and AtCg00580 and AtCg00690 and AtCg00700 and AtCg00710

127. photosystem II (PSII_h_EXP_21), EC 1.10.3.9
   2 H2O, water [chloroplast] + 4 H+, proton [chloroplast] + 4 Photon [chloroplast] + 2 Plastoquinone-9 [chloroplast] -> O2, oxygen [chloroplast] + 4 H+, proton [thylakoidLumen] + 2 Plastoquinol-9 [chloroplast]
   Genes: ATKyr_1_CG10300 and ATKyr_1_CG10550 and ATKyr_1_CG10730 and ATKyr_1_1G15540 and ATKyr_1_1G42720 and ATKyr_1_1G60440 and ATKyr_1_1G71230 and ATKyr_1_2G15450 and ATKyr_1_2G31120 and ATKyr_1_3G30320 and ATKyr_1_4G28660 and ATKyr_1_5G65200 and AtCg00070 and AtCg00080 and AtCg00220 and AtCg00270 and AtCg00300 and AtCg00550 and AtCg00560 and AtCg00570 and AtCg00580 and AtCg00690 and AtCg00700 and AtCg00710

128. photosystem II (PSII_h_EXP_22), EC 1.10.3.9
   2 H2O, water [chloroplast] + 4 H+, proton [chloroplast] + 4 Photon [chloroplast] + 2 Plastoquinone-9 [chloroplast] -> O2, oxygen [chloroplast] + 4 H+, proton [thylakoidLumen] + 2 Plastoquinol-9 [chloroplast]
   Genes: ATKyr_1_CG10300 and ATKyr_1_CG10640 and ATKyr_1_CG10730 and ATKyr_1_1G15540 and ATKyr_1_1G42720 and ATKyr_1_1G60440 and ATKyr_1_1G71230 and ATKyr_1_2G15450 and ATKyr_1_2G31120 and ATKyr_1_3G30320 and ATKyr_1_4G28660 and ATKyr_1_5G65200 and AtCg00070 and AtCg00080 and AtCg00220 and AtCg00270 and AtCg00300 and AtCg00550 and AtCg00560 and AtCg00570 and AtCg00580 and AtCg00690 and AtCg00700 and AtCg00710

129. photosystem II (PSII_h_EXP_23), EC 1.10.3.9
   2 H2O, water [chloroplast] + 4 H+, proton [chloroplast] + 4 Photon [chloroplast] + 2 Plastoquinone-9 [chloroplast] -> O2, oxygen [chloroplast] + 4 H+, proton [thylakoidLumen] + 2 Plastoquinol-9 [chloroplast]
   Genes: ATKyr_1_CG10300 and ATKyr_1_CG10550 and ATKyr_1_CG10970 and ATKyr_1_1G15540 and ATKyr_1_1G42720 and ATKyr_1_1G60440 and ATKyr_1_1G71230 and ATKyr_1_2G15450 and ATKyr_1_2G31120 and ATKyr_1_3G30320 and ATKyr_1_4G28660 and ATKyr_1_5G65200 and AtCg00070 and AtCg00080 and AtCg00220 and AtCg00270 and AtCg00300 and AtCg00550 and AtCg00560 and AtCg00570 and AtCg00580 and AtCg00690 and AtCg00700 and AtCg00710

130. photosystem II (PSII_h_EXP_24), EC 1.10.3.9
   2 H2O, water [chloroplast] + 4 H+, proton [chloroplast] + 4 Photon [chloroplast] + 2 Plastoquinone-9 [chloroplast] -> O2, oxygen [chloroplast] + 4 H+, proton [thylakoidLumen] + 2 Plastoquinol-9 [chloroplast]
   Genes: ATKyr_1_CG10300 and ATKyr_1_CG10640 and ATKyr_1_CG10970 and ATKyr_1_1G15540 and ATKyr_1_1G42720 and ATKyr_1_1G60440 and ATKyr_1_1G71230 and ATKyr_1_2G15450 and ATKyr_1_2G31120 and ATKyr_1_3G30320 and ATKyr_1_4G28660 and ATKyr_1_5G65200 and AtCg00070 and AtCg00080 and AtCg00220 and AtCg00270 and AtCg00300 and AtCg00550 and AtCg00560 and AtCg00570 and AtCg00580 and AtCg00690 and AtCg00700 and AtCg00710

131. photosystem II (PSII_h_EXP_3), EC 1.10.3.9
   2 H2O, water [chloroplast] + 4 H+, proton [chloroplast] + 4 Photon [chloroplast] + 2 Plastoquinone-9 [chloroplast] -> O2, oxygen [chloroplast] + 4 H+, proton [thylakoidLumen] + 2 Plastoquinol-9 [chloroplast]
   Genes: ATKyr_1_CG10300 and ATKyr_1_CG10550 and ATKyr_1_CG10730 and ATKyr_1_1G15540 and ATKyr_1_1G42720 and ATKyr_1_1G60440 and ATKyr_1_1G71230 and ATKyr_1_2G15450 and ATKyr_1_2G31120 and ATKyr_1_3G30320 and ATKyr_1_3G46090 and ATKyr_1_4G14320 and AtCg00070 and AtCg00080 and AtCg00220 and AtCg00270 and AtCg00300 and AtCg00550 and AtCg00560 and AtCg00570 and AtCg00580 and AtCg00690 and AtCg00700 and AtCg00710

132. photosystem II (PSII_h_EXP_4), EC 1.10.3.9
   2 H2O, water [chloroplast] + 4 H+, proton [chloroplast] + 4 Photon [chloroplast] + 2 Plastoquinone-9 [chloroplast] -> O2, oxygen [chloroplast] + 4 H+, proton [thylakoidLumen] + 2 Plastoquinol-9 [chloroplast]
   Genes: ATKyr_1_CG10300 and ATKyr_1_CG10640 and ATKyr_1_CG10730 and ATKyr_1_1G15540 and ATKyr_1_1G42720 and ATKyr_1_1G60440 and ATKyr_1_1G71230 and ATKyr_1_2G15450 and ATKyr_1_2G31120 and ATKyr_1_3G30320 and ATKyr_1_3G46090 and ATKyr_1_4G14320 and AtCg00070 and AtCg00080 and AtCg00220 and AtCg00270 and AtCg00300 and AtCg00550 and AtCg00560 and AtCg00570 and AtCg00580 and AtCg00690 and AtCg00700 and AtCg00710

133. photosystem II (PSII_h_EXP_5), EC 1.10.3.9
   2 H2O, water [chloroplast] + 4 H+, proton [chloroplast] + 4 Photon [chloroplast] + 2 Plastoquinone-9 [chloroplast] -> O2, oxygen [chloroplast] + 4 H+, proton [thylakoidLumen] + 2 Plastoquinol-9 [chloroplast]
   Genes: ATKyr_1_CG10300 and ATKyr_1_CG10550 and ATKyr_1_CG10970 and ATKyr_1_1G15540 and ATKyr_1_1G42720 and ATKyr_1_1G60440 and ATKyr_1_1G71230 and ATKyr_1_2G15450 and ATKyr_1_2G31120 and ATKyr_1_3G30320 and ATKyr_1_3G46090 and ATKyr_1_4G14320 and AtCg00070 and AtCg00080 and AtCg00220 and AtCg00270 and AtCg00300 and AtCg00550 and AtCg00560 and AtCg00570 and AtCg00580 and AtCg00690 and AtCg00700 and AtCg00710

134. photosystem II (PSII_h_EXP_6), EC 1.10.3.9
   2 H2O, water [chloroplast] + 4 H+, proton [chloroplast] + 4 Photon [chloroplast] + 2 Plastoquinone-9 [chloroplast] -> O2, oxygen [chloroplast] + 4 H+, proton [thylakoidLumen] + 2 Plastoquinol-9 [chloroplast]
   Genes: ATKyr_1_CG10300 and ATKyr_1_CG10640 and ATKyr_1_CG10970 and ATKyr_1_1G15540 and ATKyr_1_1G42720 and ATKyr_1_1G60440 and ATKyr_1_1G71230 and ATKyr_1_2G15450 and ATKyr_1_2G31120 and ATKyr_1_3G30320 and ATKyr_1_3G46090 and ATKyr_1_4G14320 and AtCg00070 and AtCg00080 and AtCg00220 and AtCg00270 and AtCg00300 and AtCg00550 and AtCg00560 and AtCg00570 and AtCg00580 and AtCg00690 and AtCg00700 and AtCg00710

135. photosystem II (PSII_h_EXP_7), EC 1.10.3.9
   2 H2O, water [chloroplast] + 4 H+, proton [chloroplast] + 4 Photon [chloroplast] + 2 Plastoquinone-9 [chloroplast] -> O2, oxygen [chloroplast] + 4 H+, proton [thylakoidLumen] + 2 Plastoquinol-9 [chloroplast]
   Genes: ATKyr_1_CG10140 and ATKyr_1_CG10300 and ATKyr_1_CG10550 and ATKyr_1_1G15540 and ATKyr_1_1G42720 and ATKyr_1_1G60440 and ATKyr_1_1G71230 and ATKyr_1_2G15450 and ATKyr_1_2G31120 and ATKyr_1_3G30320 and ATKyr_1_3G46090 and ATKyr_1_4G28660 and AtCg00070 and AtCg00080 and AtCg00220 and AtCg00270 and AtCg00300 and AtCg00550 and AtCg00560 and AtCg00570 and AtCg00580 and AtCg00690 and AtCg00700 and AtCg00710

136. photosystem II (PSII_h_EXP_8), EC 1.10.3.9
   2 H2O, water [chloroplast] + 4 H+, proton [chloroplast] + 4 Photon [chloroplast] + 2 Plastoquinone-9 [chloroplast] -> O2, oxygen [chloroplast] + 4 H+, proton [thylakoidLumen] + 2 Plastoquinol-9 [chloroplast]
   Genes: ATKyr_1_CG10140 and ATKyr_1_CG10300 and ATKyr_1_CG10640 and ATKyr_1_1G15540 and ATKyr_1_1G42720 and ATKyr_1_1G60440 and ATKyr_1_1G71230 and ATKyr_1_2G15450 and ATKyr_1_2G31120 and ATKyr_1_3G30320 and ATKyr_1_3G46090 and ATKyr_1_4G28660 and AtCg00070 and AtCg00080 and AtCg00220 and AtCg00270 and AtCg00300 and AtCg00550 and AtCg00560 and AtCg00570 and AtCg00580 and AtCg00690 and AtCg00700 and AtCg00710

137. photosystem II (PSII_h_EXP_9), EC 1.10.3.9
   2 H2O, water [chloroplast] + 4 H+, proton [chloroplast] + 4 Photon [chloroplast] + 2 Plastoquinone-9 [chloroplast] -> O2, oxygen [chloroplast] + 4 H+, proton [thylakoidLumen] + 2 Plastoquinol-9 [chloroplast]
   Genes: ATKyr_1_CG10300 and ATKyr_1_CG10550 and ATKyr_1_CG10730 and ATKyr_1_1G15540 and ATKyr_1_1G42720 and ATKyr_1_1G60440 and ATKyr_1_1G71230 and ATKyr_1_2G15450 and ATKyr_1_2G31120 and ATKyr_1_3G30320 and ATKyr_1_3G46090 and ATKyr_1_4G28660 and AtCg00070 and AtCg00080 and AtCg00220 and AtCg00270 and AtCg00300 and AtCg00550 and AtCg00560 and AtCg00570 and AtCg00580 and AtCg00690 and AtCg00700 and AtCg00710

138. ATP phosphohydrolase (R00086), EC 3.6.1.5, 3.6.1.8, 3.6.1.15, 3.6.1.-, 7.1.2.2
   H2O, water + Adenosine 5-triphosphate -> Adenosine 5-diphosphate + Orthophosphate + H+, proton  (chloroplast)
   Genes: ATKyr_1_1G28600 and ATKyr_1_5G64840

139. Ferredoxin:NADP+ oxidoreductase (reversible) (R01195_REV), EC 1.18.1.2
   NADPH + 2 Oxidized ferredoxin -> NADP+ + H+, proton + 2 Reduced ferredoxin  (chloroplast)
   Genes: ATKyr_1_1G28600 and ATKyr_1_5G64840